One subsystem of Halomonas_RASTV3 (EnuhBlaise/Halomonas-elongata-Genome-Scale-Model), a genome-scale metabolic model of an organism or community that the file does not name: 13 reactions and 22 genes.
The model file names no subsystems; reactions are grouped by the subsystem or pathway that their identifiers have in BiGG, VMH, KEGG or MetaCyc, so a group may be only a fragment of its pathway.

reaction | equation | compartment | EC | gene rule | PMID
Alkaline phosphatase  Dihydroneopterin | 2-Amino-4-hydroxy-6-(erythro-1,2,3-trihydroxypropyl)dihydropteridine triphosphate + 3 H2O → Dihydroneopterin + 2 H+ + 3 Phosphate | cytosol | 3.1.3.1 | fig_6666666_879901_peg_1207 | -
Folate reductase | Nicotinamide adenine dinucleotide phosphate - reduced + Folate → 7,8-Dihydrofolate + Nicotinamide adenine dinucleotide phosphate | cytosol | 1.5.1.3 | fig_6666666_879901_peg_1604 | -
Glycolaldehyde dehydrogenase | Glycolaldehyde + H2O + Nicotinamide adenine dinucleotide → Glycolate + 2 H+ + Nicotinamide adenine dinucleotide - reduced | cytosol | 1.2.1.21 | fig_6666666_879901_peg_3013 or fig_6666666_879901_peg_3100 or fig_6666666_879901_peg_580 | -
2-amino-4-hydroxy-6-hydroxymethyldihydropteridine diphosphokinase | ATP + 2 Amino 4 hydroxy 6 hydroxymethyl 7 8 dihydropteridine → AMP + H+ + 2 Amino 4 hydroxy 6 hydroxymethyl 7 8 dihydropteridine diphosphate C7H8N5O8P2 | cytosol | - | fig_6666666_879901_peg_1824 or fig_6666666_879901_peg_3166 | -
Dihydropteroate synthase | 4-Aminobenzoate + 2 Amino 4 hydroxy 6 hydroxymethyl 7 8 dihydropteridine diphosphate C7H8N5O8P2 → Dihydropteroate + Diphosphate | cytosol | 2.5.1.15 | fig_6666666_879901_peg_3150 | -
Aminomethyltransferase | 5-Formyltetrahydrofolate + H+ → H2O + 5,10-Methenyltetrahydrofolate | cytosol | 2.1.2.10 | fig_6666666_879901_peg_734 | -
Methenyltetrahydrofolate cyclohydrolase | H2O + 5,10-Methenyltetrahydrofolate ⇌ 10-Formyltetrahydrofolate + H+ | cytosol | 3.5.4.9 | fig_6666666_879901_peg_364 or fig_6666666_879901_peg_3930 | -
Formyltetrahydrofolate deformylase | 10-Formyltetrahydrofolate + H2O → Formate + H+ + 5,6,7,8-Tetrahydrofolate | cytosol | 3.5.1.10 | fig_6666666_879901_peg_1025 or fig_6666666_879901_peg_451 | -
Formate-tetrahydrofolate ligase | ATP + Formate + 5,6,7,8-Tetrahydrofolate → 10-Formyltetrahydrofolate + ADP + Phosphate | cytosol | 6.3.4.3 | fig_6666666_879901_peg_364 | -
Glycine Cleavage System | Glycine + Nicotinamide adenine dinucleotide + 5,6,7,8-Tetrahydrofolate → CO2 + 5,10-Methylenetetrahydrofolate + Nicotinamide adenine dinucleotide - reduced + Ammonium | cytosol | 2.1.2.10 | fig_6666666_879901_peg_1917 or fig_6666666_879901_peg_2872 or (fig_6666666_879901_peg_1917 and fig_6666666_879901_peg_2872 and fig_6666666_879901_peg_2873) or (fig_6666666_879901_peg_2872 and fig_6666666_879901_peg_2873 and fig_6666666_879901_peg_3523) or (fig_6666666_879901_peg_2872 and fig_6666666_879901_peg_2875 and fig_6666666_879901_peg_3523) or (fig_6666666_879901_peg_1917 and fig_6666666_879901_peg_2872 and fig_6666666_879901_peg_2873 and fig_6666666_879901_peg_3699) | -
Methylenetetrahydrofolate dehydrogenase (NADP) | 5,10-Methylenetetrahydrofolate + Nicotinamide adenine dinucleotide phosphate ⇌ 5,10-Methenyltetrahydrofolate + Nicotinamide adenine dinucleotide phosphate - reduced | cytosol | 1.5.1.5 | fig_6666666_879901_peg_3930 | -
Tetrahydrofolate aminomethyltransferase | H2O + 5,10-Methenyltetrahydrofolate → 5-Formyltetrahydrofolate + H+ | cytosol | 2.1.2.10 | fig_6666666_879901_peg_2740 | -
5 10 methylenetetrahydrofolatereductase  NADPH | 2 H+ + 5,10-Methylenetetrahydrofolate + Nicotinamide adenine dinucleotide phosphate - reduced → 5-Methyltetrahydrofolate + Nicotinamide adenine dinucleotide phosphate | cytosol | 1.5.1.20 | fig_6666666_879901_peg_2580 or fig_6666666_879901_peg_3921 | -

Genes: fig_6666666_879901_peg_1207, fig_6666666_879901_peg_3150, fig_6666666_879901_peg_1604, fig_6666666_879901_peg_734, fig_6666666_879901_peg_1025, fig_6666666_879901_peg_451, fig_6666666_879901_peg_364, fig_6666666_879901_peg_3013, fig_6666666_879901_peg_3100, fig_6666666_879901_peg_580, fig_6666666_879901_peg_1917, fig_6666666_879901_peg_2872, fig_6666666_879901_peg_2873, fig_6666666_879901_peg_3523, fig_6666666_879901_peg_2875, fig_6666666_879901_peg_3699, fig_6666666_879901_peg_1824, fig_6666666_879901_peg_3166, fig_6666666_879901_peg_3930, fig_6666666_879901_peg_2580, fig_6666666_879901_peg_3921, fig_6666666_879901_peg_2740

Subsystem: Folate Metabolism